SRR9205826.asm1 (Gibbons-Lab/2021_microbiome_course_data): Lipid Metabolism
Organism: an organism or community that the file does not name
11 reactions and 8 genes.
The model file names no subsystems; reactions are grouped by the subsystem or pathway that their identifiers have in BiGG, VMH, KEGG or MetaCyc, so a group may be only a fragment of its pathway.

1. 3-Methyl-2-oxopentanoate:lipoamide oxidoreductase(decarboxylating and acceptor-2-methylpropanoylating) (3M2OPLOXRD), EC 1.2.4.4
   (S)-3-Methyl-2-oxopentanoate + H+ + Lipoamide => S-(2-Methylbutanoyl)-dihydrolipoamide + CO2  (cytosol)
   Genes: k141_14_32

2. S-2-methylbutanoyl-CoA enzyme N6-dihydrolipoyllysine (BKDC1)
   S-(2-Methylbutanoyl)-dihydrolipoamide + CoA <=> 2-Methylbutanoyl-CoA + Dihydrolipoamide  (cytosol)
   Genes: k141_14_31

3. 2-methylpropanoyl-CoA enzyme N6-dihydrolipoyllysine (AT_MBD2)
   Dihydrolipoamide + Isobutyryl-CoA <=> S-(2-Methylpropanoyl)-dihydrolipoamide + CoA + H+  (cytosol)
   Genes: k141_14_31

4. Alkaline phosphatase (ALKP_1)
   Dihydroxyacetone phosphate + H2O => Dihydroxyacetone + Phosphate  (cytosol)
   Genes: k141_67_350

5. BKDA2
   3-Methyl-2-oxobutanoate + Lipoamide => S-(2-Methylpropanoyl)-dihydrolipoamide + CO2  (cytosol)
   Genes: k141_14_32

6. Glycerate kinase (GLYCK_1)
   ATP + (R)-Glycerate => 3-Phospho-D-glycerate + ADP + H+  (cytosol)
   Genes: k141_8_369

7. Glycerophosphodiester phosphodiesterase (Glycerophosphocholine) (GPDDA1_1)
   Sn-Glycero-3-phosphocholine + H2O => Choline + Glycerol 3-phosphate + H+  (extracellular space)
   Genes: k141_10_44 or k141_67_202 or k141_67_318

8. Glycerophosphodiester phosphodiesterase (Glycerophosphoethanolamine) (GPDDA2_1)
   Glycerophosphoglycerol + H2O => Glycerol 3-phosphate + Glycerol + H+  (extracellular space)
   Genes: k141_10_44 or k141_67_202 or k141_67_318

9. Glycerophosphodiester phosphodiesterase (Glycerophosphoserine) (GPDDA3_1)
   Glycerophosphoserine + H2O => Glycerol 3-phosphate + H+ + L-Serine  (extracellular space)
   Genes: k141_10_44 or k141_67_202 or k141_67_318

10. Glycerophosphodiester phosphodiesterase (Glycerophosphoglycerol) (GPDDA4_1)
   Glycerophosphoglycerol [extracellular space] + H2O [cytosol] => Glycerol 3-phosphate [cytosol] + Glycerol [cytosol] + H+ [cytosol]
   Genes: k141_10_44 or k141_67_202 or k141_67_318

11. NAD diphosphatase, peroxisomal (NADDPp_1)
   H2O + NAD+ <=> AMP + NMN + 2 H+  (cytosol)
   Genes: k141_93_242